Exchange and demand reactions in Saccharomyces cerevisiae S288C
Subsystem of iND750 (opencobra/m_model_collection), a genome-scale metabolic model of Saccharomyces cerevisiae S288C. It holds 116 reactions.

Boundary reactions, extraorganism, leaves the system: 1,3-beta-D-Glucan; 4-Aminobutanoate; 5-Amino-4-oxopentanoate; 8-Amino-7-oxononanoate; L-Arabinitol; Acetate; Acetaldehyde; Adenine; Adenosine; 2-Oxoglutarate; L-Alanine; Allantoin; Allantoate; S-Adenosyl-L-methionine; D-Arabinose; L-Arabinose; L-Arginine; L-Asparagine; L-Aspartate; Biotin; Choline; Citrate; CO2; L-Carnitine; Cytosine; L-Cysteine; Cytidine; Deoxyadenosine; 7,8-Diaminononanoate; Deoxycytidine; Deoxyguanosine; Deoxyinosine; dTTP; Deoxyuridine; Ergosterol; Ethanol; FMN; Formate; D-Fructose; Fumarate; D-Galactose; D-Glucosamine 6-phosphate; Glycolaldehyde; L-Glutamine; L-Glutamate; Glycine; Glycerol; Guanosine; Oxidized glutathione; Guanine; H+; Hexadecanoate (n-C16:0); Hexadecenoate (n-C16:1); L-Histidine; Hypoxanthine; L-Isoleucine; myo-Inositol; Inosine; potassium; L-Lactate; L-Leucine; L-Lysine; L-Malate; Maltose; D-Mannose; Melibiose; L-Methionine; S-Methyl-L-methionine; Sodium; NMN; octadecanoate (n-C18:0); octadecenoate (n-C18:1); octadecadienoate (n-C18:2); Ornithine; Adenosine 3',5'-bisphosphate; peptide; L-Phenylalanine; (R)-Pantothenate; L-Proline; Putrescine; Pyruvate; D-Ribose; Riboflavin; D-Sorbitol; L-Sorbitol; L-Serine; Spermidine; Spermine; L-Sorbose; Succinate; Sucrose; Thiamin; Thiamin monophosphate; Thiamine diphosphate; L-Threonine; Thymine; Thymidine; Trehalose; L-Tryptophan; tetradecanoate (n-C14:0); L-Tyrosine; Uracil; Urea; Uridine; L-Valine; Xanthine; Xanthosine; D-Xylose; Xylitol; zymosterol.

Boundary reactions, extraorganism, both ways: D-Glucose; H2O; Ammonium; O2; Phosphate; Sulfate.